Glycerophospholipid metabolism in Homo sapiens (part 2 of 6)
Subsystem of Male whole body metabolic reconstruction, Harvetta. (Digital-Metabolic-Twin-Centre/gpuGEM), a genome-scale metabolic model of Homo sapiens. It holds 1035 reactions and 78 genes.

- H2O + Phosphorylcholine => Phosphate + Choline in the cytosol. Choline Phosphate Phosphatase (EC 3.1.3.75), encoded by PHOSPHO1.
- L-Serine + Phosphatidylcholine <=> Choline + Phosphatidylserine in the cytosol. Phosphatidylserine Synthase Homo Sapiens, encoded by PTDSS1.
- L-Serine + Phosphatidylethanolamine <=> Ethanolamine + Phosphatidylserine in the cytosol. Phosphatidylserine Synthase Homo Sapiens, encoded by PTDSS2.
- Ethanolamine => Ammonia + Acetaldehyde in the cytosol. Ethanolamine Ammonia-Lyase (Acetaldehyde-Forming) (EC 4.3.1.7), no gene assigned.
- H2O + Phosphatidylcholine => Hydrogen Ion + R Total 2 Position + 1-Acyl-Sn-Glycero-3-Phosphocholine in the cytosol. Phospholipase A2, encoded by PLA2G6 or PLA2G2A or PLA2G6 or PLA2G3 or PLA2G4A or PLA2G12A or PLA2G5 or PLA2G2F or PLA2G4B or PLA2G4E.
- H2O + 1-Acyl-Sn-Glycero-3-Phosphocholine => Hydrogen Ion + R Total + Glycerophosphocholine in the cytosol. Lysophospholipase, encoded by PLA2G4A or CLC or LGALS13.
- H2O + Glycerophosphocholine => Hydrogen Ion + Choline + Glycerol 2-Phosphate in the cytosol. Glycerophosphocholine Phosphodiesterase, encoded by GPCPD1.
- H2O + Glycerophosphocholine => Hydrogen Ion + Phosphorylcholine + Glycerol in the cytosol. Sn-Glycero-3-Phosphocholine Cholinephosphohydrolase (EC 3.1.4.38), encoded by ENPP6.
- NADP + Glycerol => Hydrogen Ion + NADPH + Glyceraldehyde in the cytosol. Glycerol:NADP+ Oxidoreductase (EC 1.1.1.72), encoded by AKR1B1 or AKR1A1.
- ATP + Glycerol => Hydrogen Ion + ADP + Glycerol 3-phosphate in the cytosol. Glycerol Kinase (EC 2.7.1.30), encoded by GK or GK2 or GK or GK3.
- Cytidine-5'-Diphosphate-Diacylglycerol + Glycerol 3-phosphate => Hydrogen Ion + Cytidine monophosphate + Phosphatidyl Glycerol Phosphate in the cytosol. Phosphatidyl-CMP: Glycerophosphate Phosphatidyltransferase, encoded by PGS1.
- H2O + Phosphatidyl Glycerol Phosphate => Phosphate + Phosphatidylglycerol in the cytosol. Phosphatidylglycerol Phosphate Phosphatase (Homo Sapiens), encoded by PTPMT1.
- Cytidine-5'-Diphosphate-Diacylglycerol + Phosphatidylglycerol => Hydrogen Ion + Cytidine monophosphate + Cardiolipin in the cytosol. Cardiolipin Synthase (Homo Sapiens), encoded by CRLS1.
- Phosphatidylcholine + N-Acylsphingosine => Diglyceride + "Sm (D18:1/14:0), Sphingomyelin" in the cytosol. "Sphingomyelin Synthase, Formation of Sm (D18:1/14:0)", encoded by SGMS1 or SGMS2.
- ATP + Diglyceride => Hydrogen Ion + ADP + Phosphatidate in the cytosol. Diacylglycerol Phosphate Kinase (Homo Sapiens), encoded by DGKI or DGKB or DGKZ or DGKH or DGKG or DGKB or DGKZ or DGKD or DGKA or DGKH or DGKE or DGKZ or DGKB or DGKD or DGKQ.
- Phosphatidylcholine + N-Acylsphingosine => Diglyceride + "Sm (D18:1/21:0), Sphingomyelin" in the cytosol. "Sphingomyelin Synthase, Formation of Sm (D18:1/21:0)", encoded by SGMS1 or SGMS2.
- Phosphatidylcholine + N-Acylsphingosine => Diglyceride + "Sm (D18:1/22:1), Sphingomyelin" in the cytosol. "Sphingomyelin Synthase, Formation of Sm (D18:1/22:1)", encoded by SGMS1 or SGMS2.
- Phosphatidylcholine + N-Acylsphingosine => Diglyceride + "Sm (D18:1/22:0), Sphingomyelin" in the cytosol. "Sphingomyelin Synthase, Formation of Sm (D18:1/22:0)", encoded by SGMS1 or SGMS2.
- Phosphatidylcholine + N-Acylsphingosine => Diglyceride + "Sm (D18:1/23:0), Sphingomyelin" in the cytosol. "Sphingomyelin Synthase, Formation of Sm (D18:1/23:0)", encoded by SGMS1 or SGMS2.
- Phosphatidylcholine + N-Acylsphingosine => Diglyceride + "Sm (D18:0/24:1), Sphingomyelin" in the cytosol. "Sphingomyelin Synthase, Formation of Sm (D18:0/24:1)", encoded by SGMS1 or SGMS2.
- Phosphatidylcholine + N-Acylsphingosine => Diglyceride + "Sm (D18:0/24:0), Sphingomyelin" in the cytosol. "Sphingomyelin Synthase, Formation of Sm (D18:0/24:0)", encoded by SGMS1 or SGMS2.
- Phosphatidylcholine + N-Acylsphingosine => Diglyceride + "Sm (D18:0/25:0), Sphingomyelin" in the cytosol. "Sphingomyelin Synthase, Formation of Sm (D18:0/24:0)", encoded by SGMS1 or SGMS2.
- Phosphatidylcholine + N-Acylsphingosine => Diglyceride + "Sm (D18:1/15:0), Sphingomyelin" in the cytosol. "Sphingomyelin Synthase, Formation of Sm (D18:1/15:0)", encoded by SGMS1 or SGMS2.
- Phosphatidylcholine + N-Acylsphingosine => Diglyceride + "Sm (D18:1/16:1), Sphingomyelin" in the cytosol. "Sphingomyelin Synthase, Formation of Sm (D18:1/16:1)", encoded by SGMS1 or SGMS2.
- Phosphatidylcholine + N-Acylsphingosine => Diglyceride + "Sm (D18:1/16:0), Sphingomyelin" in the cytosol. "Sphingomyelin Synthase, Formation of Sm (D18:1/16:0)", encoded by SGMS1 or SGMS2.
- Phosphatidylcholine + N-Acylsphingosine => Diglyceride + "Sm (D18:1/17:0), Sphingomyelin" in the cytosol. "Sphingomyelin Synthase, Formation of Sm (D18:1/17:0)", encoded by SGMS1 or SGMS2.
- Phosphatidylcholine + N-Acylsphingosine => Diglyceride + "Sm (D18:1/18:0), Sphingomyelin" in the cytosol. "Sphingomyelin Synthase, Formation of Sm (D18:1/18:0)", encoded by SGMS1 or SGMS2.
- Phosphatidylcholine + N-Acylsphingosine => Diglyceride + "Sm (D18:1/18:1), Sphingomyelin" in the cytosol. "Sphingomyelin Synthase, Formation of Sm (D18:1/18:1)", encoded by SGMS1 or SGMS2.
- Phosphatidylcholine + N-Acylsphingosine => Diglyceride + "Sm (D18:1/20:1), Sphingomyelin" in the cytosol. "Sphingomyelin Synthase, Formation of Sm (D18:1/20:1)", encoded by SGMS1 or SGMS2.
- Phosphatidylcholine + N-Acylsphingosine => Diglyceride + "Sm (D18:1/20:0), Sphingomyelin" in the cytosol. "Sphingomyelin Synthase, Formation of Sm (D18:1/20:0)", encoded by SGMS1 or SGMS2.
- ATP + 1-Phosphatidyl-1D-Myo-Inositol => Hydrogen Ion + ADP + 1-Phosphatidyl-1D-Myo-Inositol 4-Phosphate in the cytosol. Phosphatidylinositol 4-Kinase, encoded by PI4KB or PI4K2A or PI4KA.
- ATP + 1-Phosphatidyl-1D-Myo-Inositol 4-Phosphate => Hydrogen Ion + ADP + "Phosphatidylinositol 4,5-Bisphosphate" in the cytosol. Phosphatidylinositol 4-Phosphate 5-Kinase, encoded by PIKFYVE or PIP4K2B or PIKFYVE or PIP4K2C or PIP5K1A or PIP5K1C or PIP5K1B or PIP4K2B or PIP4K2A or PIKFYVE.
- Hydrogen Ion + Phosphatidate + Cytidine triphosphate => Pyrophosphate + Cytidine-5'-Diphosphate-Diacylglycerol in the mitochondrion. Phosphatidate Cytidylyltransferase, encoded by CDS1 or CDS2.
- H2O + Phosphatidylcholine => Hydrogen Ion + 1-Acyl-Sn-Glycero-3-Phosphocholine + R Total 2 Position in the extracellular space. Phospholipase A2, encoded by PLA2G5 or PLA2G1B or PLA2G12A or PLA2G2F or PLA2G2D or PLA2G2A or PLA2G10 or PLA2G2E.
- Hydrogen Ion + Phosphatidylserine => CO2 + Phosphatidylethanolamine in the mitochondrion. Phosphatidylserine Decarboxylase, encoded by PISD.
- H2O + O-Phosphoethanolamine => Ammonia + Phosphate + Acetaldehyde in the cytosol. Ethanolamine-Phosphate Phospho-Lyase (Deaminating) (EC 4.2.3.2), encoded by ETNPPL.
- O-Phosphoethanolamine + Palmitaldehyde => Sphinganine 1-phosphate in the cytosol. Sphinganine-1-Phosphate Pamlmitaldehyde-Lyase Sphingolipid Metabolism (EC 4.1.2.27), encoded by SGPL1.
- H2O + Phosphatidylethanolamine => Hydrogen Ion + R Total 2 Position + 1-Heptadecanoylglycerophosphoethanolamine (C17:0 Pe) in the cytosol. Formation of 1-Heptadecanoylglycerophosphoethanolamine (C17:0 Pe) by Phospholipase A2, encoded by PLA2G6 or PLA2G2A or PLA2G6 or PLA2G3 or PLA2G4A or PLA2G12A or PLA2G5 or PLA2G2F or PLA2G4B or PLA2G4E.
- S-Adenosylmethionine + Phosphatidylethanolamine => 2 Hydrogen Ion + S-Adenosylhomocysteine + Pe-Nme-Ld-Pool in the cytosol. S-Adenosyl-L-Methionine:Phosphatidylethanolamine N-Methyltransferase (EC 2.1.1.17), encoded by PEMT.
- S-Adenosylmethionine + Pe-Nme-Ld-Pool => Hydrogen Ion + S-Adenosylhomocysteine + Dimethylethanolamine in the cytosol. S-Adenosyl-L-Methionine:Phosphatidyl-N-Methylethanolamine N-Methyltransferase (EC 2.1.1.17), encoded by PEMT.
- S-Adenosylmethionine + Dimethylethanolamine => S-Adenosylhomocysteine + Phosphatidylcholine in the cytosol. S-Adenosyl-L-Methionine:Phosphatidyl-N-Dimethylethanolamine N-Methyltransferase (EC 2.1.1.17), encoded by PEMT.
- H2O + Acetylcholine => Hydrogen Ion + Acetic acid + Choline in the extracellular space. Acetylcholinesterase (EC 3.1.1.7, 3.1.1.8), encoded by ACHE or ACHE.
- Cytidine-5'-Diphosphate-Diacylglycerol + myo-Inositol <=> Hydrogen Ion + Cytidine monophosphate + 1-Phosphatidyl-1D-Myo-Inositol in the cytosol. Phosphatidylinositol Synthase (Homo Sapiens), encoded by CDIPT or CDIPT.
- Hydrogen Ion + Cytidine triphosphate + Phosphorylcholine => Pyrophosphate + Citicoline in the cytosol. Choline Phosphate Cytididyltransferase (EC 2.7.7.15), encoded by PCYT1A or PCYT1B.
- Citicoline + Diglyceride => Hydrogen Ion + Cytidine monophosphate + Phosphatidylcholine in the cytosol. Choline Phosphotransferase, encoded by CEPT1 or CHPT1.
- Hydrogen Ion + NADPH + Dihydroxyacetone phosphate => NADP + Glycerol 3-phosphate in the cytosol. Glycerol-3-Phosphate Dehydrogenase [NAD (P)+] (EC 1.1.1.94), encoded by GPD1.
- Cytidine-5'-Diphosphate-Diacylglycerol + Glycerol 3-phosphate => Hydrogen Ion + Cytidine monophosphate + Phosphatidyl Glycerol Phosphate in the cytosol. Phosphatidyl-CMP: Glycerophosphate Phosphatidyltransferase, encoded by PGS1.
- H2O + Phosphatidyl Glycerol Phosphate => Phosphate + Phosphatidylglycerol in the cytosol. Phosphatidylglycerol Phosphate Phosphatase (Homo Sapiens), encoded by PTPMT1.
- Cytidine-5'-Diphosphate-Diacylglycerol + Phosphatidylglycerol => Hydrogen Ion + Cytidine monophosphate + Cardiolipin in the cytosol. Cardiolipin Synthase (Homo Sapiens), encoded by CRLS1.
- H2O + Phosphatidylcholine => Hydrogen Ion + Phosphatidate + Choline in the cytosol. Choline Phosphatase, encoded by PLD2 or PLD1.
- L-Serine + Phosphatidylcholine <=> Choline + Phosphatidylserine in the cytosol. Phosphatidylserine Synthase Homo Sapiens, encoded by PTDSS1.
- Acetyl-CoA + Choline <=> CoA + Acetylcholine in the cytosol. Choline O-Acetyltransferase (EC 2.3.1.6), encoded by CHAT or CHAT or CHAT or CHAT.
- H2O + Phosphatidylserine => Hydrogen Ion + Phosphatidate + L-Serine in the cytosol. Phospholipase D (EC 3.1.4.4), encoded by PLD2.
- H2O + Phosphatidylcholine => Hydrogen Ion + R Total 2 Position + 1-Acyl-Sn-Glycero-3-Phosphocholine in the cytosol. Phospholipase A2, encoded by PLA2G6 or PLA2G2A or PLA2G6 or PLA2G3 or PLA2G4A or PLA2G12A or PLA2G5 or PLA2G2F or PLA2G4B or PLA2G4E.
- H2O + 1-Acyl-Sn-Glycero-3-Phosphocholine => Hydrogen Ion + R Total + Glycerophosphocholine in the cytosol. Lysophospholipase, encoded by PLA2G4A or CLC or LGALS13.
- H2O + Glycerophosphocholine => Hydrogen Ion + Choline + Glycerol 3-phosphate in the cytosol. Glycerophosphodiester Phosphodiesterase (Glycerophosphocholine) (EC 3.1.4.2, 3.1.4.46), no gene assigned.
- Phosphatidylcholine + N-Acylsphingosine => Diglyceride + "Sm (D18:0/25:0), Sphingomyelin" in the cytosol. "Sphingomyelin Synthase, Formation of Sm (D18:0/24:0)", encoded by SGMS1 or SGMS2.
- ATP + Diglyceride => Hydrogen Ion + ADP + Phosphatidate in the cytosol. Diacylglycerol Phosphate Kinase (Homo Sapiens), encoded by DGKI or DGKB or DGKZ or DGKH or DGKG or DGKB or DGKZ or DGKD or DGKA or DGKH or DGKE or DGKZ or DGKB or DGKD or DGKQ.
- Hydrogen Ion + Phosphatidate + Cytidine triphosphate => Pyrophosphate + Cytidine-5'-Diphosphate-Diacylglycerol in the mitochondrion. Phosphatidate Cytidylyltransferase, encoded by CDS1 or CDS2.
- H2O + Phosphatidylcholine => Hydrogen Ion + 1-Acyl-Sn-Glycero-3-Phosphocholine + R Total 2 Position in the extracellular space. Phospholipase A2, encoded by PLA2G5 or PLA2G1B or PLA2G12A or PLA2G2F or PLA2G2D or PLA2G2A or PLA2G10 or PLA2G2E.
- Hydrogen Ion + Phosphatidylserine => CO2 + Phosphatidylethanolamine in the mitochondrion. Phosphatidylserine Decarboxylase, encoded by PISD.
- ATP + Glycerol => Hydrogen Ion + ADP + Glycerol 3-phosphate in the cytosol. Glycerol Kinase (EC 2.7.1.30), encoded by GK or GK2 or GK or GK3.
- H2O + Acetylcholine => Hydrogen Ion + Acetic acid + Choline in the extracellular space. Acetylcholinesterase (EC 3.1.1.7, 3.1.1.8), encoded by ACHE or ACHE.
- Cytidine-5'-Diphosphate-Diacylglycerol + myo-Inositol <=> Hydrogen Ion + Cytidine monophosphate + 1-Phosphatidyl-1D-Myo-Inositol in the cytosol. Phosphatidylinositol Synthase (Homo Sapiens), encoded by CDIPT or CDIPT.
- Hydrogen Ion + Cytidine triphosphate + Phosphorylcholine => Pyrophosphate + Citicoline in the cytosol. Choline Phosphate Cytididyltransferase (EC 2.7.7.15), encoded by PCYT1A or PCYT1B.
- Citicoline + Diglyceride => Hydrogen Ion + Cytidine monophosphate + Phosphatidylcholine in the cytosol. Choline Phosphotransferase, encoded by CEPT1 or CHPT1.
- Hydrogen Ion + Cytidine triphosphate + O-Phosphoethanolamine => Pyrophosphate + CDP-Ethanolamine in the cytosol. Phosphoethanolamine Cytidyltransferase (EC 2.7.7.14), encoded by PCYT2.
- CDP-Ethanolamine + Diglyceride => Hydrogen Ion + Cytidine monophosphate + Phosphatidylethanolamine in the cytosol. Ethanolamine Phosphotransferase (EC 2.7.8.1), encoded by CEPT1.
- S-Adenosylmethionine + O-Phosphoethanolamine <=> Hydrogen Ion + S-Adenosylhomocysteine + N-Methylethanolaminium Phosphate in the cytosol. S-Adenosyl-L-Methionine:Ethanolamine-Phosphate N-Methyltransferase (EC 2.1.1.103), no gene assigned.
- NAD + Glycerol 3-phosphate <=> Hydrogen Ion + NADH + Dihydroxyacetone phosphate in the cytosol. Glycerol-3-Phosphate Dehydrogenase (NAD) (EC 1.1.1.94), encoded by GPD1.
- Hydrogen Ion + NADPH + Dihydroxyacetone phosphate => NADP + Glycerol 3-phosphate in the cytosol. Glycerol-3-Phosphate Dehydrogenase [NAD (P)+] (EC 1.1.1.94), encoded by GPD1.
- Cytidine-5'-Diphosphate-Diacylglycerol + Glycerol 3-phosphate => Hydrogen Ion + Cytidine monophosphate + Phosphatidyl Glycerol Phosphate in the cytosol. Phosphatidyl-CMP: Glycerophosphate Phosphatidyltransferase, encoded by PGS1.
- H2O + Phosphatidyl Glycerol Phosphate => Phosphate + Phosphatidylglycerol in the cytosol. Phosphatidylglycerol Phosphate Phosphatase (Homo Sapiens), encoded by PTPMT1.
- Cytidine-5'-Diphosphate-Diacylglycerol + Phosphatidylglycerol => Hydrogen Ion + Cytidine monophosphate + Cardiolipin in the cytosol. Cardiolipin Synthase (Homo Sapiens), encoded by CRLS1.
- L-Serine + Phosphatidylethanolamine <=> Ethanolamine + Phosphatidylserine in the cytosol. Phosphatidylserine Synthase Homo Sapiens, encoded by PTDSS2.
- ATP + Ethanolamine => Hydrogen Ion + ADP + O-Phosphoethanolamine in the cytosol. Ethanolamine Kinase (EC 2.7.1.82), encoded by CHKA or ETNK1 or CHKA or ETNK2 or CHKB.
- H2O + O-Phosphoethanolamine => Ammonia + Phosphate + Acetaldehyde in the cytosol. Ethanolamine-Phosphate Phospho-Lyase (Deaminating) (EC 4.2.3.2), encoded by ETNPPL.
- O-Phosphoethanolamine + Palmitaldehyde => Sphinganine 1-phosphate in the cytosol. Sphinganine-1-Phosphate Pamlmitaldehyde-Lyase Sphingolipid Metabolism (EC 4.1.2.27), encoded by SGPL1.
- L-Serine + Phosphatidylcholine <=> Choline + Phosphatidylserine in the cytosol. Phosphatidylserine Synthase Homo Sapiens, encoded by PTDSS1.
- Acetyl-CoA + Choline <=> CoA + Acetylcholine in the cytosol. Choline O-Acetyltransferase (EC 2.3.1.6), encoded by CHAT or CHAT or CHAT or CHAT.
- ATP + Choline => Hydrogen Ion + ADP + Phosphorylcholine in the cytosol. Choline Kinase (EC 2.7.1.32), encoded by CHKB or CHKA or CHKB or CHKA.
- H2O + Phosphorylcholine => Phosphate + Choline in the cytosol. Choline Phosphate Phosphatase (EC 3.1.3.75), encoded by PHOSPHO1.
- S-Adenosylmethionine + Phosphatidylethanolamine => 2 Hydrogen Ion + S-Adenosylhomocysteine + Pe-Nme-Ld-Pool in the cytosol. S-Adenosyl-L-Methionine:Phosphatidylethanolamine N-Methyltransferase (EC 2.1.1.17), encoded by PEMT.
- S-Adenosylmethionine + Pe-Nme-Ld-Pool => Hydrogen Ion + S-Adenosylhomocysteine + Dimethylethanolamine in the cytosol. S-Adenosyl-L-Methionine:Phosphatidyl-N-Methylethanolamine N-Methyltransferase (EC 2.1.1.17), encoded by PEMT.
- S-Adenosylmethionine + Dimethylethanolamine => S-Adenosylhomocysteine + Phosphatidylcholine in the cytosol. S-Adenosyl-L-Methionine:Phosphatidyl-N-Dimethylethanolamine N-Methyltransferase (EC 2.1.1.17), encoded by PEMT.
- H2O + Phosphatidylcholine => Hydrogen Ion + R Total 2 Position + 1-Acyl-Sn-Glycero-3-Phosphocholine in the cytosol. Phospholipase A2, encoded by PLA2G6 or PLA2G2A or PLA2G6 or PLA2G3 or PLA2G4A or PLA2G12A or PLA2G5 or PLA2G2F or PLA2G4B or PLA2G4E.
- H2O + 1-Acyl-Sn-Glycero-3-Phosphocholine => Hydrogen Ion + R Total + Glycerophosphocholine in the cytosol. Lysophospholipase, encoded by PLA2G4A or CLC or LGALS13.
- H2O + Glycerophosphocholine => Hydrogen Ion + Choline + Glycerol 2-Phosphate in the cytosol. Glycerophosphocholine Phosphodiesterase, encoded by GPCPD1.
- H2O + Glycerophosphocholine => Hydrogen Ion + Phosphorylcholine + Glycerol in the cytosol. Sn-Glycero-3-Phosphocholine Cholinephosphohydrolase (EC 3.1.4.38), encoded by ENPP6.
- ATP + Glycerol => Hydrogen Ion + ADP + Glycerol 3-phosphate in the cytosol. Glycerol Kinase (EC 2.7.1.30), encoded by GK or GK2 or GK or GK3.
- Phosphatidylcholine + N-Acylsphingosine => Diglyceride + "Sm (D18:0/24:0), Sphingomyelin" in the cytosol. "Sphingomyelin Synthase, Formation of Sm (D18:0/24:0)", encoded by SGMS1 or SGMS2.
- ATP + Diglyceride => Hydrogen Ion + ADP + Phosphatidate in the cytosol. Diacylglycerol Phosphate Kinase (Homo Sapiens), encoded by DGKI or DGKB or DGKZ or DGKH or DGKG or DGKB or DGKZ or DGKD or DGKA or DGKH or DGKE or DGKZ or DGKB or DGKD or DGKQ.
- Acetyl-CoA + Choline <=> Acetylcholine + CoA in the nucleus. Choline O-Acetyltransferase (EC 2.3.1.6), encoded by CHAT or CHAT or CHAT or CHAT.
- H2O + PC(18:1(9Z)e/2:0) => Hydrogen Ion + Acetic acid + LysoPC(O-18:0) in the extracellular space. Platelet-Activating Factor Acetylhydrolase, encoded by PLA2G7.
- H2O + Phosphatidylcholine => Hydrogen Ion + Choline + Phosphatidate in the Golgi apparatus. Choline Phosphatase, encoded by PLD1.
- ATP + 1-Phosphatidyl-1D-Myo-Inositol 4-Phosphate => Hydrogen Ion + ADP + "Phosphatidylinositol 4,5-Bisphosphate" in the cytosol. Phosphatidylinositol 4-Phosphate 5-Kinase, encoded by PIKFYVE or PIP4K2B or PIKFYVE or PIP4K2C or PIP5K1A or PIP5K1C or PIP5K1B or PIP4K2B or PIP4K2A or PIKFYVE.
- H2O + Phosphatidylcholine => Hydrogen Ion + 1-Acyl-Sn-Glycero-3-Phosphocholine + R Total 2 Position in the extracellular space. Phospholipase A2, encoded by PLA2G5 or PLA2G1B or PLA2G12A or PLA2G2F or PLA2G2D or PLA2G2A or PLA2G10 or PLA2G2E.
- H2O + Phosphatidyl Glycerol Phosphate => Phosphate + Phosphatidylglycerol in the mitochondrion. "Transport of Phosphatidyl Glycerol Phosphate, Mitochondrial", no gene assigned.
- H2O + Acetylcholine => Hydrogen Ion + Acetic acid + Choline in the extracellular space. Acetylcholinesterase (EC 3.1.1.7, 3.1.1.8), encoded by ACHE or ACHE.
- ATP + Glycerol => Hydrogen Ion + ADP + Glycerol 3-phosphate in the mitochondrion. Glycerol Kinase (EC 2.7.1.30), encoded by GK or GK2 or GK or GK3.
- Cytidine-5'-Diphosphate-Diacylglycerol + Glycerol 3-phosphate => Hydrogen Ion + Cytidine monophosphate + Phosphatidyl Glycerol Phosphate in the mitochondrion. CDP-Diacylglycerol-Glycerol-3-Phosphate 3-Phosphatidyltransferase (EC 2.7.8.5), encoded by PGS1.
- Hydrogen Ion + Phosphatidate + Cytidine triphosphate => Pyrophosphate + Cytidine-5'-Diphosphate-Diacylglycerol in the mitochondrion. Phosphatidate Cytidylyltransferase, encoded by CDS1 or CDS2.
- Hydrogen Ion + Phosphatidylserine => CO2 + Phosphatidylethanolamine in the mitochondrion. Phosphatidylserine Decarboxylase, encoded by PISD.
- H2O + Phosphatidyl Glycerol Phosphate => Phosphate + Phosphatidylglycerol in the mitochondrion. "Transport of Phosphatidyl Glycerol Phosphate, Mitochondrial", no gene assigned.
- 3 S-Adenosylmethionine + Phosphatidylethanolamine => 3 S-Adenosylhomocysteine + 3 Hydrogen Ion + Phosphatidylcholine in the endoplasmic reticulum. Phosphatidylethanolamine N-Methyltransferase, encoded by PEMT or PEMT or PEMT.
- ATP + 1-Phosphatidyl-1D-Myo-Inositol 4-Phosphate => Hydrogen Ion + ADP + "Phosphatidylinositol 4,5-Bisphosphate" in the cytosol. Phosphatidylinositol 4-Phosphate 5-Kinase, encoded by PIKFYVE or PIP4K2B or PIKFYVE or PIP4K2C or PIP5K1A or PIP5K1C or PIP5K1B or PIP4K2B or PIP4K2A or PIKFYVE.
- Cytidine-5'-Diphosphate-Diacylglycerol + myo-Inositol <=> Hydrogen Ion + Cytidine monophosphate + 1-Phosphatidyl-1D-Myo-Inositol in the cytosol. Phosphatidylinositol Synthase (Homo Sapiens), encoded by CDIPT or CDIPT.
- Hydrogen Ion + Phosphatidate + Cytidine triphosphate => Pyrophosphate + Cytidine-5'-Diphosphate-Diacylglycerol in the cytosol. Phosphatidate Cytidylyltransferase, encoded by CDS1 or CDS2.
- Cytidine-5'-Diphosphate-Diacylglycerol + Phosphatidylglycerol => Hydrogen Ion + Cytidine monophosphate + Cardiolipin in the cytosol. Cardiolipin Synthase (Homo Sapiens), encoded by CRLS1.
- Hydrogen Ion + Cytidine triphosphate + Phosphorylcholine => Pyrophosphate + Citicoline in the cytosol. Choline Phosphate Cytididyltransferase (EC 2.7.7.15), encoded by PCYT1A or PCYT1B.
- Citicoline + Diglyceride => Hydrogen Ion + Cytidine monophosphate + Phosphatidylcholine in the cytosol. Choline Phosphotransferase, encoded by CEPT1 or CHPT1.
- Hydrogen Ion + Cytidine triphosphate + O-Phosphoethanolamine => Pyrophosphate + CDP-Ethanolamine in the cytosol. Phosphoethanolamine Cytidyltransferase (EC 2.7.7.14), encoded by PCYT2.
- CDP-Ethanolamine + Diglyceride => Hydrogen Ion + Cytidine monophosphate + Phosphatidylethanolamine in the cytosol. Ethanolamine Phosphotransferase (EC 2.7.8.1), encoded by CEPT1.
- S-Adenosylmethionine + O-Phosphoethanolamine <=> Hydrogen Ion + S-Adenosylhomocysteine + N-Methylethanolaminium Phosphate in the cytosol. S-Adenosyl-L-Methionine:Ethanolamine-Phosphate N-Methyltransferase (EC 2.1.1.103), no gene assigned.
- L-Serine + Phosphatidylethanolamine <=> Ethanolamine + Phosphatidylserine in the cytosol. Phosphatidylserine Synthase Homo Sapiens, encoded by PTDSS2.
- ATP + Ethanolamine => Hydrogen Ion + ADP + O-Phosphoethanolamine in the cytosol. Ethanolamine Kinase (EC 2.7.1.82), encoded by CHKA or ETNK1 or CHKA or ETNK2 or CHKB.
- O-Phosphoethanolamine + Palmitaldehyde => Sphinganine 1-phosphate in the cytosol. Sphinganine-1-Phosphate Pamlmitaldehyde-Lyase Sphingolipid Metabolism (EC 4.1.2.27), encoded by SGPL1.
- L-Serine + Phosphatidylcholine <=> Choline + Phosphatidylserine in the cytosol. Phosphatidylserine Synthase Homo Sapiens, encoded by PTDSS1.
- ATP + Choline => Hydrogen Ion + ADP + Phosphorylcholine in the cytosol. Choline Kinase (EC 2.7.1.32), encoded by CHKB or CHKA or CHKB or CHKA.
- H2O + Phosphatidylethanolamine => Hydrogen Ion + R Total 2 Position + 1-Myristoylglycerophosphoethanolamine (C14:0 Pe) in the cytosol. Formation of 1-Myristoylglycerophosphoethanolamine (C14:0 Pe) by Phospholipase A2, encoded by PLA2G6 or PLA2G2A or PLA2G6 or PLA2G3 or PLA2G4A or PLA2G12A or PLA2G5 or PLA2G2F or PLA2G4B or PLA2G4E.
- H2O + Phosphatidylethanolamine => Hydrogen Ion + R Total 2 Position + 2-Linoleoylglycerophosphoethanolamine in the cytosol. Formation of 2-Linoleoylglycerophosphoethanolamine by Phospholipase A2, encoded by PLA2G6 or PLA2G2A or PLA2G6 or PLA2G3 or PLA2G4A or PLA2G12A or PLA2G5 or PLA2G2F or PLA2G4B or PLA2G4E.
- Phosphatidylcholine + N-Acylsphingosine => Diglyceride + "Sm (D18:1/14:0), Sphingomyelin" in the cytosol. "Sphingomyelin Synthase, Formation of Sm (D18:1/14:0)", encoded by SGMS1 or SGMS2.
- ATP + Diglyceride => Hydrogen Ion + ADP + Phosphatidate in the cytosol. Diacylglycerol Phosphate Kinase (Homo Sapiens), encoded by DGKI or DGKB or DGKZ or DGKH or DGKG or DGKB or DGKZ or DGKD or DGKA or DGKH or DGKE or DGKZ or DGKB or DGKD or DGKQ.
- Phosphatidylcholine + N-Acylsphingosine => Diglyceride + "Sm (D18:1/21:0), Sphingomyelin" in the cytosol. "Sphingomyelin Synthase, Formation of Sm (D18:1/21:0)", encoded by SGMS1 or SGMS2.
- Phosphatidylcholine + N-Acylsphingosine => Diglyceride + "Sm (D18:1/22:1), Sphingomyelin" in the cytosol. "Sphingomyelin Synthase, Formation of Sm (D18:1/22:1)", encoded by SGMS1 or SGMS2.
- Phosphatidylcholine + N-Acylsphingosine => Diglyceride + "Sm (D18:1/22:0), Sphingomyelin" in the cytosol. "Sphingomyelin Synthase, Formation of Sm (D18:1/22:0)", encoded by SGMS1 or SGMS2.
- Phosphatidylcholine + N-Acylsphingosine => Diglyceride + "Sm (D18:1/23:0), Sphingomyelin" in the cytosol. "Sphingomyelin Synthase, Formation of Sm (D18:1/23:0)", encoded by SGMS1 or SGMS2.
- Phosphatidylcholine + N-Acylsphingosine => Diglyceride + "Sm (D18:0/24:1), Sphingomyelin" in the cytosol. "Sphingomyelin Synthase, Formation of Sm (D18:0/24:1)", encoded by SGMS1 or SGMS2.
- Phosphatidylcholine + N-Acylsphingosine => Diglyceride + "Sm (D18:0/24:0), Sphingomyelin" in the cytosol. "Sphingomyelin Synthase, Formation of Sm (D18:0/24:0)", encoded by SGMS1 or SGMS2.
- Phosphatidylcholine + N-Acylsphingosine => Diglyceride + "Sm (D18:0/25:0), Sphingomyelin" in the cytosol. "Sphingomyelin Synthase, Formation of Sm (D18:0/24:0)", encoded by SGMS1 or SGMS2.
- Phosphatidylcholine + N-Acylsphingosine => Diglyceride + "Sm (D18:1/15:0), Sphingomyelin" in the cytosol. "Sphingomyelin Synthase, Formation of Sm (D18:1/15:0)", encoded by SGMS1 or SGMS2.
- Phosphatidylcholine + N-Acylsphingosine => Diglyceride + "Sm (D18:1/16:1), Sphingomyelin" in the cytosol. "Sphingomyelin Synthase, Formation of Sm (D18:1/16:1)", encoded by SGMS1 or SGMS2.
- Phosphatidylcholine + N-Acylsphingosine => Diglyceride + "Sm (D18:1/16:0), Sphingomyelin" in the cytosol. "Sphingomyelin Synthase, Formation of Sm (D18:1/16:0)", encoded by SGMS1 or SGMS2.
- Phosphatidylcholine + N-Acylsphingosine => Diglyceride + "Sm (D18:1/17:0), Sphingomyelin" in the cytosol. "Sphingomyelin Synthase, Formation of Sm (D18:1/17:0)", encoded by SGMS1 or SGMS2.
- Phosphatidylcholine + N-Acylsphingosine => Diglyceride + "Sm (D18:1/18:0), Sphingomyelin" in the cytosol. "Sphingomyelin Synthase, Formation of Sm (D18:1/18:0)", encoded by SGMS1 or SGMS2.
- Phosphatidylcholine + N-Acylsphingosine => Diglyceride + "Sm (D18:1/18:1), Sphingomyelin" in the cytosol. "Sphingomyelin Synthase, Formation of Sm (D18:1/18:1)", encoded by SGMS1 or SGMS2.
- Phosphatidylcholine + N-Acylsphingosine => Diglyceride + "Sm (D18:1/20:1), Sphingomyelin" in the cytosol. "Sphingomyelin Synthase, Formation of Sm (D18:1/20:1)", encoded by SGMS1 or SGMS2.
- Phosphatidylcholine + N-Acylsphingosine => Diglyceride + "Sm (D18:1/20:0), Sphingomyelin" in the cytosol. "Sphingomyelin Synthase, Formation of Sm (D18:1/20:0)", encoded by SGMS1 or SGMS2.
- Cytidine-5'-Diphosphate-Diacylglycerol + Glycerol 3-phosphate => Hydrogen Ion + Cytidine monophosphate + Phosphatidyl Glycerol Phosphate in the cytosol. Phosphatidyl-CMP: Glycerophosphate Phosphatidyltransferase, encoded by PGS1.
- H2O + Phosphatidyl Glycerol Phosphate => Phosphate + Phosphatidylglycerol in the cytosol. Phosphatidylglycerol Phosphate Phosphatase (Homo Sapiens), encoded by PTPMT1.
- H2O + Phosphatidylcholine => Hydrogen Ion + 1-Acyl-Sn-Glycero-3-Phosphocholine + R Total 2 Position in the extracellular space. Phospholipase A2, encoded by PLA2G5 or PLA2G1B or PLA2G12A or PLA2G2F or PLA2G2D or PLA2G2A or PLA2G10 or PLA2G2E.
- H2O + Glycerophosphocholine => Hydrogen Ion + Choline + Glycerol 2-Phosphate in the cytosol. Glycerophosphocholine Phosphodiesterase, encoded by GPCPD1.
- H2O + Glycerophosphocholine => Hydrogen Ion + Choline + Glycerol 3-phosphate in the cytosol. Glycerophosphodiester Phosphodiesterase (Glycerophosphocholine) (EC 3.1.4.2, 3.1.4.46), no gene assigned.
- H2O + Glycerophosphocholine => Hydrogen Ion + Phosphorylcholine + Glycerol in the cytosol. Sn-Glycero-3-Phosphocholine Cholinephosphohydrolase (EC 3.1.4.38), encoded by ENPP6.
- H2O + Acetylcholine => Hydrogen Ion + Acetic acid + Choline in the extracellular space. Acetylcholinesterase (EC 3.1.1.7, 3.1.1.8), encoded by ACHE or ACHE.
- Cytidine-5'-Diphosphate-Diacylglycerol + myo-Inositol <=> Hydrogen Ion + Cytidine monophosphate + 1-Phosphatidyl-1D-Myo-Inositol in the cytosol. Phosphatidylinositol Synthase (Homo Sapiens), encoded by CDIPT or CDIPT.
- Hydrogen Ion + Cytidine triphosphate + Phosphorylcholine => Pyrophosphate + Citicoline in the cytosol. Choline Phosphate Cytididyltransferase (EC 2.7.7.15), encoded by PCYT1A or PCYT1B.
- Citicoline + Diglyceride => Hydrogen Ion + Cytidine monophosphate + Phosphatidylcholine in the cytosol. Choline Phosphotransferase, encoded by CEPT1 or CHPT1.
- S-Adenosylmethionine + O-Phosphoethanolamine <=> Hydrogen Ion + S-Adenosylhomocysteine + N-Methylethanolaminium Phosphate in the cytosol. S-Adenosyl-L-Methionine:Ethanolamine-Phosphate N-Methyltransferase (EC 2.1.1.103), no gene assigned.
- NAD + Glycerol 3-phosphate <=> Hydrogen Ion + NADH + Dihydroxyacetone phosphate in the cytosol. Glycerol-3-Phosphate Dehydrogenase (NAD) (EC 1.1.1.94), encoded by GPD1.
- L-Serine + Phosphatidylcholine <=> Choline + Phosphatidylserine in the cytosol. Phosphatidylserine Synthase Homo Sapiens, encoded by PTDSS1.
- ATP + Choline => Hydrogen Ion + ADP + Phosphorylcholine in the cytosol. Choline Kinase (EC 2.7.1.32), encoded by CHKB or CHKA or CHKB or CHKA.
- H2O + Phosphatidylserine => Hydrogen Ion + Phosphatidate + L-Serine in the cytosol. Phospholipase D (EC 3.1.4.4), encoded by PLD2.
- ATP + Diglyceride => Hydrogen Ion + ADP + Phosphatidate in the cytosol. Diacylglycerol Phosphate Kinase (Homo Sapiens), encoded by DGKI or DGKB or DGKZ or DGKH or DGKG or DGKB or DGKZ or DGKD or DGKA or DGKH or DGKE or DGKZ or DGKB or DGKD or DGKQ.
- ATP + Ethanolamine => Hydrogen Ion + ADP + O-Phosphoethanolamine in the cytosol. Ethanolamine Kinase (EC 2.7.1.82), encoded by CHKA or ETNK1 or CHKA or ETNK2 or CHKB.
- ATP + Glycerol => Hydrogen Ion + ADP + Glycerol 3-phosphate in the mitochondrion. Glycerol Kinase (EC 2.7.1.30), encoded by GK or GK2 or GK or GK3.
- NAD + Glycerol 3-phosphate => Hydrogen Ion + NADH + Dihydroxyacetone phosphate in the mitochondrion. Mitochondrial Glycerol-3-Phosphate-Dehydrogenase, no gene assigned.
- Hydrogen Ion + Phosphatidate + Cytidine triphosphate => Pyrophosphate + Cytidine-5'-Diphosphate-Diacylglycerol in the mitochondrion. Phosphatidate Cytidylyltransferase, encoded by CDS1 or CDS2.
- Cytidine-5'-Diphosphate-Diacylglycerol + Glycerol 3-phosphate => Hydrogen Ion + Cytidine monophosphate + Phosphatidyl Glycerol Phosphate in the mitochondrion. CDP-Diacylglycerol-Glycerol-3-Phosphate 3-Phosphatidyltransferase (EC 2.7.8.5), encoded by PGS1.
- Hydrogen Ion + Phosphatidylserine => CO2 + Phosphatidylethanolamine in the mitochondrion. Phosphatidylserine Decarboxylase, encoded by PISD.
- 3 S-Adenosylmethionine + Phosphatidylethanolamine => 3 Hydrogen Ion + 3 S-Adenosylhomocysteine + Phosphatidylcholine in the mitochondrion. Phosphatidylethanolamine N-Methyltransferase, encoded by PEMT or PEMT or PEMT.
- H2O + Phosphatidylcholine => Hydrogen Ion + Phosphatidate + Choline in the mitochondrion. Choline Phosphatase, encoded by PLD1.
- H2O + Phosphatidyl Glycerol Phosphate => Phosphate + Phosphatidylglycerol in the cytosol. Phosphatidylglycerol Phosphate Phosphatase (Homo Sapiens), encoded by PTPMT1.
- Cytidine-5'-Diphosphate-Diacylglycerol + Phosphatidylglycerol => Hydrogen Ion + Cytidine monophosphate + Cardiolipin in the cytosol. Cardiolipin Synthase (Homo Sapiens), encoded by CRLS1.
- ATP + 1-Phosphatidyl-1D-Myo-Inositol 4-Phosphate => Hydrogen Ion + ADP + "Phosphatidylinositol 4,5-Bisphosphate" in the cytosol. Phosphatidylinositol 4-Phosphate 5-Kinase, encoded by PIKFYVE or PIP4K2B or PIKFYVE or PIP4K2C or PIP5K1A or PIP5K1C or PIP5K1B or PIP4K2B or PIP4K2A or PIKFYVE.
- H2O + Glycerophosphocholine => Hydrogen Ion + Choline + Glycerol 2-Phosphate in the cytosol. Glycerophosphocholine Phosphodiesterase, encoded by GPCPD1.
- ATP + Glycerol => Hydrogen Ion + ADP + Glycerol 3-phosphate in the cytosol. Glycerol Kinase (EC 2.7.1.30), encoded by GK or GK2 or GK or GK3.
- FAD + Glycerol 3-phosphate => Dihydroxyacetone phosphate + FADH in the cytosol. Sn-Glycerol-3-Phosphate: (Acceptor) 2-Oxidoreductase (EC 1.1.5.3), encoded by GPD2.
- H2O + Acetylcholine => Hydrogen Ion + Acetic acid + Choline in the extracellular space. Acetylcholinesterase (EC 3.1.1.7, 3.1.1.8), encoded by ACHE or ACHE.
- Cytidine-5'-Diphosphate-Diacylglycerol + myo-Inositol <=> Hydrogen Ion + Cytidine monophosphate + 1-Phosphatidyl-1D-Myo-Inositol in the cytosol. Phosphatidylinositol Synthase (Homo Sapiens), encoded by CDIPT or CDIPT.
- Hydrogen Ion + Cytidine triphosphate + Phosphorylcholine => Pyrophosphate + Citicoline in the cytosol. Choline Phosphate Cytididyltransferase (EC 2.7.7.15), encoded by PCYT1A or PCYT1B.
- Citicoline + Diglyceride => Hydrogen Ion + Cytidine monophosphate + Phosphatidylcholine in the cytosol. Choline Phosphotransferase, encoded by CEPT1 or CHPT1.
- S-Adenosylmethionine + O-Phosphoethanolamine <=> Hydrogen Ion + S-Adenosylhomocysteine + N-Methylethanolaminium Phosphate in the cytosol. S-Adenosyl-L-Methionine:Ethanolamine-Phosphate N-Methyltransferase (EC 2.1.1.103), no gene assigned.